# Biosynthesis of nucleotide sugars - Serratia sp. Tan611
KEGG pathway sert01250
Organism: Serratia sp. Tan611 (Prokaryotes > Bacteria > Enterobacteria > Serratia)
Derived from the reference map by orthology, which does not show that the pathway is active here.
Only part of this genome's gene assignments is listed here.
Class: Pathway map

UDP-MurNAc biosynthesis, Fru-6P => UDP-MurNAc (module M00995, complete in this genome):
1. D-Fructose 6-phosphate => D-Glucosamine 6-phosphate. L-Glutamine + D-Fructose 6-phosphate <=> L-Glutamate + D-Glucosamine 6-phosphate (R00768, EC 2.6.1.16). Catalysed by glutamine---fructose-6-phosphate transaminase (isomerizing): glmS (TAN611_4805).
2. D-Glucosamine 6-phosphate => alpha-D-Glucosamine 1-phosphate. alpha-D-Glucosamine 1-phosphate <=> D-Glucosamine 6-phosphate (R02060, EC 5.4.2.10). Catalysed by phosphoglucosamine mutase: glmM (TAN611_0461).
3. alpha-D-Glucosamine 1-phosphate => N-Acetyl-alpha-D-glucosamine 1-phosphate. Acetyl-CoA + alpha-D-Glucosamine 1-phosphate <=> CoA + N-Acetyl-alpha-D-glucosamine 1-phosphate (R05332, EC 2.3.1.157). Catalysed by bifunctional UDP-N-acetylglucosamine pyrophosphorylase / glucosamine-1-phosphate N-acetyltransferase: glmU (TAN611_4804).
4. N-Acetyl-alpha-D-glucosamine 1-phosphate => UDP-N-acetyl-alpha-D-glucosamine. UTP + N-Acetyl-alpha-D-glucosamine 1-phosphate <=> Diphosphate + UDP-N-acetyl-alpha-D-glucosamine (R00416, EC 2.7.7.23). Catalysed by bifunctional UDP-N-acetylglucosamine pyrophosphorylase / glucosamine-1-phosphate N-acetyltransferase: glmU.
5. UDP-N-acetyl-alpha-D-glucosamine => UDP-N-acetyl-3-(1-carboxyvinyl)-D-glucosamine. Phosphoenolpyruvate + UDP-N-acetyl-alpha-D-glucosamine <=> UDP-N-acetyl-3-(1-carboxyvinyl)-D-glucosamine + Orthophosphate (R00660, EC 2.5.1.7). Catalysed by UDP-N-acetylglucosamine 1-carboxyvinyltransferase: murA (TAN611_4282).
6. UDP-N-acetyl-3-(1-carboxyvinyl)-D-glucosamine => UDP-N-acetylmuramate. UDP-N-acetylmuramate + NAD+ <=> UDP-N-acetyl-3-(1-carboxyvinyl)-D-glucosamine + NADH + H+ (R03191, EC 1.3.1.98). Catalysed by UDP-N-acetylmuramate dehydrogenase: murB (TAN611_0240). Alternatively: UDP-N-acetylmuramate + NADP+ <=> UDP-N-acetyl-3-(1-carboxyvinyl)-D-glucosamine + NADPH + H+ (R03192, EC 1.3.1.98). Catalysed by UDP-N-acetylmuramate dehydrogenase: murB.

ADP-LDmanHep biosynthesis, sedoheptulose-7P => ADP-LDmanHep (module M00064, complete in this genome):
1. Sedoheptulose 7-phosphate <=> D-glycero-beta-D-manno-Heptose 7-phosphate (R05645, EC 5.3.1.28). Catalysed by D-sedoheptulose 7-phosphate isomerase: lpcA (TAN611_0955).
2. D-glycero-beta-D-manno-Heptose 7-phosphate => D-glycero-beta-D-manno-Heptose 1,7-bisphosphate. ATP + D-glycero-beta-D-manno-Heptose 7-phosphate <=> ADP + D-glycero-beta-D-manno-Heptose 1,7-bisphosphate (R05646, EC 2.7.1.167). Catalysed by D-beta-D-heptose 7-phosphate kinase / D-beta-D-heptose 1-phosphate adenosyltransferase: rfaE (TAN611_4197).
3. D-glycero-beta-D-manno-Heptose 1,7-bisphosphate => D-glycero-beta-D-manno-Heptose 1-phosphate. D-glycero-beta-D-manno-Heptose 1,7-bisphosphate + H2O <=> D-glycero-beta-D-manno-Heptose 1-phosphate + Orthophosphate (R05647, EC 3.1.3.82). Catalysed by D-glycero-D-manno-heptose 1,7-bisphosphate phosphatase: gmhB (TAN611_3708).
4. D-glycero-beta-D-manno-Heptose 1-phosphate => ADP-D-glycero-beta-D-manno-heptose. ATP + D-glycero-beta-D-manno-Heptose 1-phosphate <=> Diphosphate + ADP-D-glycero-beta-D-manno-heptose (R05644, EC 2.7.7.70). Catalysed by D-beta-D-heptose 7-phosphate kinase / D-beta-D-heptose 1-phosphate adenosyltransferase: rfaE.
5. ADP-D-glycero-beta-D-manno-heptose <=> ADP-L-glycero-beta-D-manno-heptose (R05176, EC 5.1.3.20). Catalysed by ADP-L-glycero-D-manno-heptose 6-epimerase: waaD (TAN611_4695).

CMP-KDO biosynthesis, ribulose-5P => CMP-KDO (module M00063, complete in this genome):
1. D-Ribulose 5-phosphate => D-Arabinose 5-phosphate. D-Arabinose 5-phosphate <=> D-Ribulose 5-phosphate (R01530, EC 5.3.1.13). Catalysed by arabinose-5-phosphate isomerase: kdsD (TAN611_4291).
2. D-Arabinose 5-phosphate => 3-Deoxy-D-manno-octulosonate 8-phosphate. 3-Deoxy-D-manno-octulosonate 8-phosphate + Orthophosphate <=> Phosphoenolpyruvate + D-Arabinose 5-phosphate + H2O (R03254, EC 2.5.1.55). Catalysed by 2-dehydro-3-deoxyphosphooctonate aldolase (KDO 8-P synthase): kdsA (TAN611_2737).
3. 3-Deoxy-D-manno-octulosonate 8-phosphate => 3-Deoxy-D-manno-octulosonate. 3-Deoxy-D-manno-octulosonate 8-phosphate + H2O <=> 3-Deoxy-D-manno-octulosonate + Orthophosphate (R03350, EC 3.1.3.45). Catalysed by 3-deoxy-D-manno-octulosonate 8-phosphate phosphatase (KDO 8-P phosphatase): kdsC (TAN611_4292).
4. 3-Deoxy-D-manno-octulosonate => CMP-3-deoxy-D-manno-octulosonate. CTP + 3-Deoxy-D-manno-octulosonate <=> Diphosphate + CMP-3-deoxy-D-manno-octulosonate (R03351, EC 2.7.7.38). Catalysed by 3-deoxy-manno-octulosonate cytidylyltransferase (CMP-KDO synthetase): kdsB (TAN611_1747).

dTDP-L-Rha biosynthesis, Glc-1P => dTDP-L-Rha (module M00793, complete in this genome):
1. D-Glucose 1-phosphate => dTDP-glucose. dTTP + D-Glucose 1-phosphate <=> Diphosphate + dTDP-glucose (R02328, EC 2.7.7.24). Catalysed by glucose-1-phosphate thymidylyltransferase: rffH (TAN611_1616).
2. dTDP-glucose => dTDP-4-oxo-6-deoxy-D-glucose. dTDP-glucose <=> dTDP-4-oxo-6-deoxy-D-glucose + H2O (R06513, EC 4.2.1.46). Catalysed by dTDP-glucose 4,6-dehydratase: rffG (TAN611_1615).
3. dTDP-4-oxo-6-deoxy-D-glucose <=> dTDP-4-dehydro-beta-L-rhamnose (R06514, EC 5.1.3.13). Catalysed by dTDP-4-dehydrorhamnose 3,5-epimerase: rmlC (TAN611_1617).
4. dTDP-4-dehydro-beta-L-rhamnose => dTDP-L-rhamnose. dTDP-L-rhamnose + NADP+ <=> dTDP-4-dehydro-beta-L-rhamnose + NADPH + H+ (R02777, EC 1.1.1.133). Catalysed by dTDP-4-dehydrorhamnose reductase: rmlD (TAN611_1618).

dTDP-Qui4NAc biosynthesis, Glc-1P => dTDP-Qui4NAc (module M01026, complete in this genome):
1. D-Glucose 1-phosphate => dTDP-glucose. Reaction R02328 (rffH), as in step 1 of module M00793.
2. dTDP-glucose => dTDP-4-oxo-6-deoxy-D-glucose. Reaction R06513 (rffG), as in step 2 of module M00793.
3. dTDP-4-oxo-6-deoxy-D-glucose => dTDP-4-amino-4,6-dideoxy-D-glucose. dTDP-4-amino-4,6-dideoxy-D-glucose + 2-Oxoglutarate <=> dTDP-4-oxo-6-deoxy-D-glucose + L-Glutamate (R02773, EC 2.6.1.33). Catalysed by dTDP-4-amino-4,6-dideoxy-D-glucose transaminase: vioA (TAN611_4078).
4. dTDP-4-amino-4,6-dideoxy-D-glucose => dTDP-4-acetamido-4,6-dideoxy-D-glucose. Acetyl-CoA + dTDP-4-amino-4,6-dideoxy-D-glucose <=> CoA + dTDP-4-acetamido-4,6-dideoxy-D-glucose (R10174, EC 2.3.1.209). Catalysed by dTDP-4-amino-4,6-dideoxy-D-glucose acyltransferase: vioB (TAN611_3625).

UDP-Glc biosynthesis, Glc => UDP-Glc (module M00549, complete in this genome):
1. alpha-D-Glucose => alpha-D-Glucose 6-phosphate. ATP + alpha-D-Glucose <=> ADP + alpha-D-Glucose 6-phosphate (R01786, EC 2.7.1.2). Catalysed by glucokinase: glk (TAN611_3393).
2. alpha-D-Glucose 6-phosphate => D-Glucose 1-phosphate. D-Glucose 1-phosphate <=> alpha-D-Glucose 6-phosphate (R00959, EC 5.4.2.2). Catalysed by phosphoglucomutase: pgm (TAN611_1223).
3. D-Glucose 1-phosphate => UDP-glucose. UTP + D-Glucose 1-phosphate <=> Diphosphate + UDP-glucose (R00289, EC 2.7.7.9). Catalysed by UTP--glucose-1-phosphate uridylyltransferase: galU (TAN611_1608), galF (TAN611_1609), galU (TAN611_1629), galU (TAN611_2638).

UDP-Gal biosynthesis, Gal => UDP-Gal (module M00554, complete in this genome):
1. alpha-D-Galactose => alpha-D-Galactose 1-phosphate. ATP + alpha-D-Galactose <=> ADP + alpha-D-Galactose 1-phosphate (R01092, EC 2.7.1.6). Catalysed by galactokinase: galK (TAN611_1275).
2. alpha-D-Galactose 1-phosphate => UDP-alpha-D-galactose. UDP-glucose + alpha-D-Galactose 1-phosphate <=> D-Glucose 1-phosphate + UDP-alpha-D-galactose (R00955, EC 2.7.7.12). Catalysed by UDPglucose--hexose-1-phosphate uridylyltransferase: galT (TAN611_1276).

GDP-DDmanHep biosynthesis, sedoheptulose-7P => GDP-DDmanHep (module M01028, partly present):
1. Sedoheptulose 7-phosphate <=> D-glycero-alpha-D-manno-Heptose 7-phosphate (R09769, EC 5.3.1.28). Catalysed by D-sedoheptulose 7-phosphate isomerase: lpcA.
2. D-glycero-alpha-D-manno-Heptose 7-phosphate => D-glycero-alpha-D-manno-Heptose 1,7-bisphosphate. Reaction R09770.
3. D-glycero-alpha-D-manno-Heptose 1,7-bisphosphate => D-glycero-alpha-D-manno-Heptose 1-phosphate. D-glycero-alpha-D-manno-Heptose 1,7-bisphosphate + H2O <=> D-glycero-alpha-D-manno-Heptose 1-phosphate + Orthophosphate (R09771, EC 3.1.3.83). Catalysed by D-glycero-D-manno-heptose 1,7-bisphosphate phosphatase: gmhB.
4. D-glycero-alpha-D-manno-Heptose 1-phosphate => GDP-D-glycero-alpha-D-manno-heptose. Reaction R09772.

Further reactions:
* D-Fructose 6-phosphate <=> D-Mannose 6-phosphate. D-Mannose 6-phosphate <=> D-Fructose 6-phosphate (R00772, EC 5.3.1.8). Catalysed by mannose-6-phosphate isomerase: manA (TAN611_2549).
* 1,6-Anhydro-N-acetyl-beta-muramate => N-Acetylmuramic acid 6-phosphate. ATP + 1,6-Anhydro-N-acetyl-beta-muramate + H2O <=> ADP + N-Acetylmuramic acid 6-phosphate (R12755, EC 2.7.1.170). Catalysed by anhydro-N-acetylmuramic acid kinase: anmK (TAN611_2231).
* dTDP-4-oxo-6-deoxy-D-glucose => dTDP-4-amino-4,6-dideoxy-D-galactose. dTDP-4-amino-4,6-dideoxy-D-galactose + 2-Oxoglutarate <=> dTDP-4-oxo-6-deoxy-D-glucose + L-Glutamate (R04438, EC 2.6.1.59). Catalysed by dTDP-4-amino-4,6-dideoxygalactose transaminase: rffA (TAN611_0129).
* UDP-glucose => UDP-glucuronate. UDP-glucose + H2O + 2 NAD+ <=> UDP-glucuronate + 2 NADH + 2 H+ (R00286, EC 1.1.1.22). Catalysed by UDPglucose 6-dehydrogenase: udg (TAN611_2637).
* UDP-N-acetyl-alpha-D-glucosamine <=> UDP-N-acetyl-D-mannosamine (R00420, EC 5.1.3.14). Catalysed by UDP-N-acetylglucosamine 2-epimerase (non-hydrolysing): rffE (TAN611_0126).
* UDP-glucose <=> UDP-alpha-D-galactose (R00291, EC 5.1.3.2). Catalysed by UDP-glucose 4-epimerase: galE (TAN611_1628), galE (TAN611_4700).
* UDP-L-Ara4O => UDP-L-Ara4N. UDP-L-Ara4O + L-Glutamate <=> UDP-L-Ara4N + 2-Oxoglutarate (R07659, EC 2.6.1.87). Catalysed by UDP-4-amino-4-deoxy-L-arabinose-oxoglutarate aminotransferase: yfbE (TAN611_2147).
* alpha-D-Glucose 6-phosphate <=> D-Fructose 6-phosphate (R13199, EC 5.3.1.9). Catalysed by glucose-6-phosphate isomerase: pgi (TAN611_4406).
* D-Fructose => D-Fructose 6-phosphate. ATP + D-Fructose <=> ADP + D-Fructose 6-phosphate (R00760, EC 2.7.1.4). Catalysed by fructokinase: mak (TAN611_1035), scrK (TAN611_4148).

Modules complete in this genome:
* CMP-KDO biosynthesis, ribulose-5P => CMP-KDO (M00063)
* ADP-LDmanHep biosynthesis, sedoheptulose-7P => ADP-LDmanHep (M00064)
* UDP-Glc biosynthesis, Glc => UDP-Glc (M00549)
* Und-P-alpha-L-Ara4N biosynthesis, UDP-Glc => UDP-L-Ara4FN => Und-P-alpha-L-Ara4N (M00761)
* UDP-Gal biosynthesis, Gal => UDP-Gal (M00554)
* dTDP-L-Rha biosynthesis, Glc-1P => dTDP-L-Rha (M00793)
* UDP-GlcNAc biosynthesis, prokaryotes, Fru-6P => UDP-GlcNAc (M00909)
* UDP-MurNAc biosynthesis, Fru-6P => UDP-MurNAc (M00995)
* UDP-GlcA/GalA biosynthesis, UDP-Glc => UDP-GlcA => UDP-GalA (M00999)
* UDP-ManNAcA biosynthesis, UDP-GlcNAc => UDP-ManNAcA (M01014)
* UDP-Galf biosynthesis, UDP-Glc => UDP-Galf (M01004)
* dTDP-D-Fuc4NAc biosynthesis, Glc-1P => dTDP-D-Fuc4NAc (M01025)
* dTDP-Qui4NAc biosynthesis, Glc-1P => dTDP-Qui4NAc (M01026)
